unknown_taxon_SEED_model (freiburgermsu/CommScores): genome-scale metabolic model of an organism or community that the file does not name
File BI.genome.mdl.sbml in the GitHub repository freiburgermsu/CommScores.

The model has 1758 reactions, 1631 metabolites and 2525 genes. Metabolites by compartment: cytosol 1305, extracellular 326.
The model file names no subsystems; reactions are grouped by the subsystem or pathway that their identifiers have in BiGG, VMH, KEGG or MetaCyc, so a group may be only a fragment of its pathway.

Subsystems (reactions, genes):
- Reactions with no subsystem: 393, 550
- Transport: 208, 623
- Exchange and demand reactions: 167, 0
- Purine metabolism: 97, 148
- Pyrimidine metabolism: 71, 78
- Arginine and proline metabolism: 36, 91
- Fatty acid biosynthesis: 35, 32
- Cysteine and methionine metabolism: 29, 55
- Glycine, serine and threonine metabolism: 27, 61
- Pentose and glucuronate interconversions: 23, 52
- Porphyrin and chlorophyll metabolism: 23, 28
- Phenylalanine, tyrosine and tryptophan biosynthesis: 22, 36
- Alanine, aspartate and glutamate metabolism: 21, 57
- Galactose metabolism: 21, 32
- Folate biosynthesis: 20, 27
- Glycolysis / Gluconeogenesis: 20, 71
- Pentose phosphate pathway: 20, 40
- Fatty acid elongation: 19, 11
- Amino sugar and nucleotide sugar metabolism: 19, 40
- Lipopolysaccharide biosynthesis: 19, 36
- Nicotinate and nicotinamide metabolism: 18, 34
- Ubiquinone and other terpenoid-quinone biosynthesis: 18, 40
- Phenylalanine metabolism: 16, 54
- Histidine metabolism: 15, 29
- Fructose and mannose metabolism: 14, 23
- Pantothenate and CoA biosynthesis: 14, 18
- Valine, leucine and isoleucine biosynthesis: 14, 28
- Pyruvate metabolism: 13, 35
- Vitamin B6 metabolism: 13, 23
- Glyoxylate and dicarboxylate metabolism: 13, 33
- Starch and sucrose metabolism: 12, 33
- Terpenoid backbone biosynthesis: 12, 15
- Lysine biosynthesis: 12, 21
- Citrate cycle (TCA cycle): 11, 20
- Thiamine metabolism: 11, 14
- Riboflavin metabolism: 10, 14
- biotin biosynthesis I: 10, 17
- One carbon pool by folate: 9, 17
- Fatty Acid Degradation: 9, 10
- Glutathione metabolism: 8, 22
- Benzoate degradation: 8, 22
- Tyrosine metabolism: 8, 14
- Biotin metabolism: 8, 12
- Propanoate metabolism: 8, 20
- Peptidoglycan biosynthesis: 7, 10
- superpathway of chorismate metabolism: 7, 8
- Valine, leucine and isoleucine degradation: 7, 8
- molybdenum cofactor biosynthesis: 7, 12
- Methane metabolism: 6, 20
- Nitrogen metabolism: 6, 10
- Sulfur metabolism: 6, 17
- Glycerophospholipid metabolism: 6, 12
- Inositol phosphate metabolism: 5, 7
- Streptomycin biosynthesis: 5, 12
- enterobacterial common antigen biosynthesis: 4, 8
- Glycerolipid metabolism: 4, 19
- Lysine degradation: 3, 6
- Taurine and hypotaurine metabolism: 3, 6
- Carbon fixation in photosynthetic organisms: 3, 13
- D-Glutamine and D-glutamate metabolism: 3, 6
- beta-Alanine metabolism: 3, 10
- autoinducer AI-2 degradation: 3, 6
- Biosynthesis of siderophore group nonribosomal peptides: 2, 4
- glycerol-3-phosphate to cytochrome bo oxidase electron transfer: 2, 8
- Lipid A-core biosynthesis (E. coli K-12): 2, 4
- 2-deoxy-D-glucose 6-phosphate degradation: 2, 4
- Aminobenzoate degradation: 2, 4
- ketogluconate metabolism: 2, 2
- catechol degradation to beta-ketoadipate: 2, 4
- Carbon fixation pathways in prokaryotes: 2, 16
- Lipoic acid metabolism: 2, 2
- adenosylcobalamin biosynthesis II (aerobic): 2, 2
- D-Alanine metabolism: 2, 8
- aerobic respiration I (cytochrome c): 2, 26
- Biosynthesis of unsaturated fatty acids: 2, 3
- long-chain fatty acid activation: 2, 2
- Tryptophan metabolism: 2, 2
- thiazole biosynthesis II (aerobic bacteria): 2, 4
- Phosphonate and phosphinate metabolism: 2, 10
- bis(guanylyl molybdenum cofactor) biosynthesis: 2, 2
- thiazole biosynthesis I (facultative anaerobic bacteria): 2, 3
- S-adenosyl-L-methionine cycle I: 1, 1
- superpathway of (Kdo)2-lipid A biosynthesis: 1, 4
- (aminomethyl)phosphonate degradation: 1, 2
- spermine and spermidine degradation I: 1, 2
- sporopollenin precursors biosynthesis: 1, 2
- Cyanoamino acid metabolism: 1, 2
- Steroid hormone biosynthesis: 1, 6
- L-lysine biosynthesis I: 1, 2
- glycerol degradation I: 1, 2
- superpathway of phospholipid biosynthesis I (bacteria): 1, 2
- superoxide radicals degradation: 1, 6
- Ascorbate and aldarate metabolism: 1, 2
- TCA cycle VII (acetate-producers): 1, 2
- glucose and glucose-1-phosphate degradation: 1, 4
- Butirosin and neomycin biosynthesis: 1, 2
- rubber biosynthesis: 1, 2
- glycerol degradation V: 1, 5
- formaldehyde oxidation II (glutathione-dependent): 1, 2
- heterolactic fermentation: 1, 2
- Butanoate metabolism: 1, 2
- superpathway of methylglyoxal degradation: 1, 4
- vancomycin resistance I: 1, 2
- ophiobolin F biosynthesis: 1, 2
- Selenocompound metabolism: 1, 2
- pyruvate to cytochrome bo oxidase electron transfer: 1, 2
- Styrene degradation: 1, 2
- trehalose biosynthesis I: 1, 2
- superpathway of histidine, purine, and pyrimidine biosynthesis: 1, 2
- 9-decynoate biosynthesis: 1, 7
- muropeptide degradation: 1, 2
- sedoheptulose bisphosphate bypass: 1, 4
- pyruvate fermentation to ethanol II: 1, 1
- superpathway of purine nucleotides de novo biosynthesis II: 1, 2
- pentose phosphate pathway (oxidative branch) I: 1, 2
- aminopropanol phosphate biosynthesis II: 1, 1
- cytidylyl molybdenum cofactor biosynthesis: 1, 2
- pyruvate fermentation to acetate and lactate I: 1, 5
- S-methyl-5'-thioadenosine degradation III: 1, 1
- superpathway of branched chain amino acid biosynthesis: 1, 2
- L-ascorbate degradation I (bacterial, anaerobic): 1, 8
- ATP biosynthesis: 1, 17
- nitrate reduction I (denitrification): 1, 4
- superpathway of fucose and rhamnose degradation: 1, 2
- thiamine diphosphate biosynthesis I (E. coli): 1, 2
- prenylated FMNH2 biosynthesis: 1, 2
- biotin biosynthesis II: 1, 2
- guanylyl molybdenum cofactor biosynthesis: 1, 2
- arsenic detoxification (yeast): 1, 1
- superpathway of L-methionine biosynthesis (by sulfhydrylation): 1, 2
- methylerythritol phosphate pathway I: 1, 2
- 4-hydroxyphenylacetate degradation: 1, 2
- methylphosphonate degradation II: 1, 2
- lipoate biosynthesis and incorporation III (Bacillus): 1, 2
- Entner-Doudoroff pathway III (semi-phosphorylative): 1, 6
- thioredoxin pathway: 1, 4
- glycogen degradation I: 1, 4
- thiazole component of thiamine diphosphate biosynthesis I: 1, 2
- L-lysine degradation VII: 1, 0

Biomass reaction GramNegativeBiomass: 0.0121667 DNA + 0.544167 Protein + 0.191167 mRNA + 0.00160004 CoA + 0.00160004 ACP + 0.00160004 NAD + 0.00160004 NADP + 0.00160004 K+ + 0.00160004 Mg + 0.00160004 fe3 + 0.00160004 Ca2+ + 0.00160004 Cl- + 0.00160004 Co2+ + 0.00160004 Cu2+ + 0.00160004 FAD + 0.00160004 Fe2+ + 0.00160004 Mn2+ + 0.00160004 Sulfate + 0.00160004 Zn2+ + 0.00160004 Pyridoxal phosphate + 0.00160004 Riboflavin + 0.00160004 S-Adenosyl-L-methionine + 0.00160004 10-Formyltetrahydrofolate + 0.00160004 Tetrahydrofolate + 0.00160004 5-Methyltetrahydrofolate + 0.00160004 GSH + 0.00160004 Heme + 0.00160004 Siroheme + 0.00160004 Spermidine + 0.00160004 Putrescine + 0.00160004 TPP + 0.00160004 Ubiquinone-8 + 0.00160004 2-Demethylmenaquinone 8 + 0.00160004 Menaquinone 8 + 0.00160004 Calomide + 0.0248035 Stearoylcardiolipin (B. subtilis) + 0.0248035 Phosphatidylglycerol dioctadecanoyl + 0.0248035 phosphatidylethanolamine dioctadecanoyl + 0.0320793 Lauroyl-KDO2-lipid IV(A) + 0.0320793 Bactoprenyl diphosphate + 0.0320793 Peptidoglycan polymer (n subunits) + 40 ATP + 40 H2O => 0.00160004 apo-ACP + 39.9984 Phosphate + 0.00160004 Dimethylbenzimidazole + 0.00160004 Cobinamide + 0.0320793 Peptidoglycan polymer (n-1 subunits) + 40 ADP + 40 H+ + Biomass